76857.9 (emmamglass/Bacterial_Pathogens_GENRE_Database): Taurine and hypotaurine metabolism
Organism: Fusobacterium polymorphum
4 reactions and 5 genes.
The model file names no subsystems; reactions are grouped by the subsystem or pathway that their identifiers have in BiGG, VMH, KEGG or MetaCyc, so a group may be only a fragment of its pathway.
Gene identifiers with a prefix, such as fpd:CTM68_01265, appear to be sequence matches in KEGG and can belong to other species.

1. Acetyl-Coa:Phosphate Acetyltransferase, EC 2.3.1.8
   Phosphate + Acetyl-CoA <-> Acetylphosphate + CoA  (cytosol)
   Genes: fpd:CTM68_01265 or rtg:NCTC13098_06494 or fhw:RN87_00225

2. Acetate Kinase (Ec:2.7.2.1), EC 2.7.2.15
   ATP + Acetate <-> ADP + Acetylphosphate  (cytosol)
   Genes: fnu:FN1171

3. 3-Sulfino-L-alanine carboxy-lyase, EC 4.1.1.15, 4.1.1.29
   H+ + 3-Sulfinoalanine -> Hypotaurine + CO2  (cytosol)
   Genes: fus:HMPREF0409_00729

4. 3-Sulfo-L-Alanine Carboxy-Lyase (Taurine-Forming), EC 4.1.1.-, 4.1.1.15, 4.1.1.29
   H+ + L-Cysteate -> Taurine + CO2  (cytosol)
   Genes: fus:HMPREF0409_00729